Lipopolysaccharide Biosynthesis / Recycling in Alteromonas australica
Subsystem of KBase model GCF_000730385.1, a genome-scale metabolic model of Alteromonas australica. It holds 10 reactions.
The model file names no subsystems; reactions are grouped by the subsystem or pathway that their identifiers have in BiGG, VMH, KEGG or MetaCyc, so a group may be only a fragment of its pathway.

reaction | equation | compartment | EC | gene rule | PMID
LPS heptose kinase I (LPS core synthesis) | ATP + heptosyl-heptosyl-kdo2-lipidA → ADP + 4 H+ + phospho-heptosyl-heptosyl-kdo2-lipidA | cytosol | - | - | -
heptosyltransferase III (LPS core synthesis) | ADP-L-glycero-D-manno-heptose + phospho-heptosyl-heptosyl-kdo2-lipidA → ADP + heptosyl-phospho-heptosyl-heptosyl-kdo2-lipidA | cytosol | - | - | -
LPS heptose kinase II (LPS core synthesis) | ATP + heptosyl-phospho-heptosyl-heptosyl-kdo2-lipidA → ADP + H+ + phospho-heptosyl-phospho-heptosyl-heptosyl-kdo2-lipidA | cytosol | - | - | -
3-deoxy-D-manno-octulosonic acid transferase III (LPS core biosynthesis) | CMP-KDO + phospho-heptosyl-phospho-heptosyl-heptosyl-kdo2-lipidA → CMP + H+ + kdo-phospho-heptosyl-phospho-heptosyl-heptosyl-kdo2-lipidA | cytosol | - | - | -
rhamnosyltransferase I (LPS core biosynthesis) | 4 H+ + dTDP-rhamnose + kdo-phospho-heptosyl-phospho-heptosyl-heptosyl-kdo2-lipidA → dTDP + inner core oligosaccharide lipid A | cytosol | - | - | -
glucosyltransferase I (LPS core synthesis) | UDP-glucose + inner core oligosaccharide lipid A → UDP + 4 H+ + glucosyl-inner core oligosaccharide lipid A | cytosol | - | - | -
galactosyltransferase I (LPS core synthesis) | UDP-glucose + glucosyl-inner core oligosaccharide lipid A → UDP + galactosyl-glucosyl-inner core oligosaccharide lipid A | cytosol | - | - | -
glucosyltransferase II (LPS core synthesis) | UDP-glucose + galactosyl-glucosyl-inner core oligosaccharide lipid A → UDP + glucosyl-galactosyl-glucosyl-inner core oligosaccharide lipid A | cytosol | - | - | -
glucosyltransferase III (LPS core synthesis) | UDP-glucose + glucosyl-galactosyl-glucosyl-inner core oligosaccharide lipid A → UDP + glucosyl-glucosyl-galactosyl-glucosyl-inner core oligosaccharide lipid A | cytosol | - | - | -
heptosyltransferase IV (LPS core synthesis) | ADP-L-glycero-D-manno-heptose + glucosyl-glucosyl-galactosyl-glucosyl-inner core oligosaccharide lipid A → ADP + core oligosaccharide lipid A | cytosol | - | - | -